NAD metabolism in Escherichia coli B171
Subsystem of AGORA2 Escherichia coli B171, a genome-scale metabolic model of Escherichia coli B171, version 2.01. It holds 19 reactions and 23 genes.

- L-aspartate + H2O + O2 → Hydrogen peroxide + Ammonium + Oxaloacetate in the cytosol. L-aspartate oxidase (EC 1.4.3.16), encoded by WP_001094499.1 or ECB171_RS20095.
- L-aspartate + Fumarate → H+ + Iminoaspartate + Succinate in the cytosol. L-aspartate oxidase (EC 1.4.3.16), no gene assigned.
- Dihydroxyacetone phosphate + Iminoaspartate → 2 H2O + phosphate + quinolinate(2-) in the cytosol. quinolinate synthase (EC 4.1.99.-), encoded by ECB171_RS22725.
- 2 H+ + 5-Phospho-alpha-D-ribose 1-diphosphate + quinolinate(2-) → CO2 + Nicotinate D-ribonucleotide + Diphosphate in the cytosol. Nicotinate-Nucleotide Diphosphorylase (Carboxylating) (EC 2.4.2.19), encoded by ECB171_RS26070 or WP_001291990.1.
- ATP + H+ + Nicotinate D-ribonucleotide → Deamino-NAD+ + Diphosphate in the cytosol. Nicotinate-Nucleotide Adenylyltransferase (EC 2.7.7.1, 2.7.7.18), no gene assigned.
- ATP + Deamino-NAD+ + Ammonium → AMP + H+ + NAD+ + Diphosphate in the cytosol. NAD synthase (nh3) (EC 6.3.1.5, 6.3.5.1), encoded by ECB171_RS15980 or WP_000970122.1.
- ATP + Deamino-NAD+ + L-glutamine + H2O → AMP + L-glutamate + H+ + NAD+ + Diphosphate in the cytosol. NAD Synthase (Glutamine-Hydrolysing) (EC 6.3.5.1), encoded by WP_000970122.1.
- 5,6-Dimethylbenzimidazole + Nicotinate D-ribonucleotide → N1-(5-Phospho-alpha-D-ribosyl)-5,6-dimethylbenzimidazole + H+ + Nicotinate in the cytosol. Nicotinate-nucleotide dimethylbenzimidazole phosphoribosyltransferase (EC 2.4.2.21), encoded by ECB171_RS17360 or WP_001193798.1.
- H+ + Nicotinate + 5-Phospho-alpha-D-ribose 1-diphosphate → Nicotinate D-ribonucleotide + Diphosphate in the cytosol. NAPRTase (EC 2.4.2.11), encoded by ECB171_RS14930 or WP_001299049.1.
- H2O + Nicotinate D-ribonucleotide → Nicotinate D-ribonucleoside + phosphate in the cytosol. Nicotinate D-Ribonucleotide Phosphohydrolase (EC 3.1.3.-, 3.1.3.5), encoded by ECB171_RS18540.
- H+ + Nicotinate + alpha-D-Ribose 1-phosphate ⇌ Nicotinate D-ribonucleoside + phosphate in the cytosol. nucleotide phosphatase (EC 2.4.2.1), encoded by ECB171_RS19440 or (WP_000084573.1 or WP_000224877.1).
- L-aspartate + O2 → Hydrogen peroxide + H+ + Iminoaspartate in the cytosol. L-aspartate oxidase (EC 1.4.3.16), encoded by ECB171_RS20095 or WP_001094499.1.
- ATP + NAD+ → ADP + H+ + NADP+ in the cytosol. NAD Kinase (EC 2.7.1.23), encoded by ECB171_RS11940.
- dTTP + NAD+ → dTDP + H+ + NADP+ in the cytosol. NAD kinase (dTTP) (EC 2.7.1.23), encoded by ECB171_RS11940.
- ATP + H+ + NMN → NAD+ + Diphosphate in the cytosol. nicotinamide-nucleotide adenylyltransferase (EC 2.7.7.1, 2.7.7.18), encoded by ECB171_RS19465.
- ADP + H+ + NMN → ATP + N-Ribosylnicotinamide in the cytosol. NMN phosphatase (EC 3.1.3.2), encoded by ECB171_RS19465 or ECB171_RS28510.
- phosphate + N-Ribosylnicotinamide ⇌ H+ + Nicotinamide + alpha-D-Ribose 1-phosphate in the cytosol. Purine-Nucleoside Phosphorylase (EC 2.4.2.-, 2.4.2.1), encoded by ECB171_RS19440 or (WP_000084573.1 or WP_000224877.1).
- H2O + Nicotinamide → Nicotinate + Ammonium in the cytosol. nicotinamidase (EC 3.5.1.19), encoded by ECB171_RS16135.
- NAD+ + NADPH ⇌ NADH + NADP+ in the cytosol. NAD(P) transhydrogenase (B-specific) (EC 1.6.1.1), encoded by (ECB171_RS20785 or WP_001120810.1) or ECB171_RS02390 or ECB171_RS02385.

Genes: WP_001094499.1, ECB171_RS20095, ECB171_RS11940, ECB171_RS15980, WP_000970122.1, ECB171_RS14930, WP_001299049.1, ECB171_RS19465, ECB171_RS28510, ECB171_RS16135, ECB171_RS17360, WP_001193798.1, ECB171_RS26070, WP_001291990.1, ECB171_RS19440, WP_000084573.1, WP_000224877.1, ECB171_RS18540, ECB171_RS22725, ECB171_RS20785, WP_001120810.1, ECB171_RS02390, ECB171_RS02385